KB18 (AGStecher/OMM12-Resource): allantoin degradation to ureidoglycolate I (urea producing)
Organism: Acutalibacter muris
3 reactions and 1 gene.

1. Allantoin amidohydrolase (rxn01748_c0), EC 3.5.2.5
   H2O + Allantoin → Allantoate  (cytosol)
   Genes: QQR30507_1

2. Allantoin amidohydrolase (rxn15333_c0), EC 3.5.2.5
   H2O + (R)-Allantoin → Allantoate  (cytosol)
   Genes: QQR30507_1

3. (S)(+)-Allantoin amidohydrolase (rxn15334_c0), EC 3.5.2.5
   H2O + (S)-(+)-allantoin → Allantoate  (cytosol)
   Genes: QQR30507_1